D-xylose degradation IV in Parabacteroides merdae ATCC 43184
Subsystem of Generated by homology with MetaCyc database (JunGeng/Microbiota-D3), a genome-scale metabolic model of Parabacteroides merdae ATCC 43184. It holds 3 reactions and 3 genes.

reaction | equation | compartment | EC | gene rule | PMID
GLYCOLATE-REDUCTASE-RXN: glyoxylate reductase;glycolate dehydrogenase | glycolate + NAD+ <=> glyoxylate + NADH + H+ | system | 1.1.1.26 | DY317_RS09895 | -
RXN-12246: xylono-1,5-lactonase | D-xylono-1,5-lactone + H2O => D-xylonate + H+ | system | - | WP_005633535.1 | 19584053
XYLONATE-DEHYDRATASE-RXN: D-xylonate dehydratase | D-xylonate => 2-dehydro-3-deoxy-D-arabinonate + H2O | system | 4.2.1.82 | DY317_RS10095 | -